One subsystem of 1759399.3 (emmamglass/Bacterial_Pathogens_GENRE_Database), a genome-scale metabolic model of Streptococcus sp. A12: 15 reactions and 18 genes.
The model file names no subsystems; reactions are grouped by the subsystem or pathway that their identifiers have in BiGG, VMH, KEGG or MetaCyc, so a group may be only a fragment of its pathway.
The model names genes by KEGG entries, such as fpla:A4U99_07255. These are probably homologs, not this organism's own genes.

1. HPROa, EC 1.5.1.2
   trans-4-Hydroxy-L-proline + NAD ⇌ 3-Hydroxy-L-1-pyrroline-5-carboxylate + NADH + 2 H+  (cytosol)
   Genes: fpla:A4U99_07255 or stra:ATM98_01855

2. L-hydroxyproline dehydrogenase (NADP), EC 1.5.1.2
   NADP + trans-4-Hydroxy-L-proline ⇌ NADPH + 2 H+ + 3-Hydroxy-L-1-pyrroline-5-carboxylate  (cytosol)
   Genes: fpla:A4U99_07255 or stra:ATM98_01855

3. 4-Guanidinobutanamide amidohydrolase, EC 3.5.1.4
   4-Guanidinobutanamide + H2O → 4-Guanidinobutanoate + NH3  (cytosol)
   Genes: lagg:B0E33_10030 or vei:Veis_0353

4. Acetyl-Coa:Putrescine N-Acetyltransferase, EC 2.3.1.57
   Putrescine + Acetyl-CoA → N-Acetylputrescine + CoA + H+  (cytosol)
   Genes: btro:FJR70_09480 or stra:ATM98_02550 or blh:BaLi_c23370 or bpro:PMF13cell1_00228 or hdl:HALDL1_16270

5. Creatinine amidohydrolase, EC 3.5.2.10
   Creatinine + H2O ⇌ Creatine  (cytosol)
   Genes: crs:FQB35_12790

6. ARGININE-DEIMINASE-RXN, EC 3.5.3.6
   L-Arginine + H2O → Citrulline + NH3  (cytosol)
   Genes: stra:ATM98_00985

7. Carbamoyl-phosphate:L-ornithine carbamoyltransferase, EC 2.1.3.3
   Ornithine + Carbamoylphosphate → Phosphate + H+ + Citrulline  (cytosol)
   Genes: stq:Spith_0607 or sig:N596_00920

8. ATP-L-glutamate 5-phosphotransferase, EC 2.7.2.11
   ATP + L-Glutamate ⇌ ADP + L-Glutamyl 5-phosphate  (cytosol)
   Genes: stra:ATM98_01845

9. Glutamate-5-Semialdehyde Dehydrogenase, Glyoxysome, EC 1.2.1.41
   L-Glutamyl 5-phosphate + NADPH + H+ → L-Glutamate5-semialdehyde + NADP + Phosphate  (cytosol)
   Genes: stra:ATM98_01850

10. Urea-1-carboxylate amidohydrolase, EC 3.5.1.54
   Allophanate + H2O + 3 H+ → 2 CO2 + 2 NH3  (cytosol)
   Genes: ndp:E2C04_14660

11. Amino-Acid N-Acetyltransferase, EC 2.3.1.1
   Acetyl-CoA + L-Glutamate → N-Acetyl-L-glutamate + CoA + H+  (cytosol)
   Genes: ica:Intca_2609

12. L-Ornithine Ammonia-Lyase (Cyclizing; L-Proline-Forming), EC 4.3.1.12
   Ornithine → L-Proline + NH3  (cytosol)

13. 1-pyrroline-5-carboxylate reductase, EC 1.5.1.2
   L-Proline + NADP ⇌ 1-Pyrroline-5-carboxylate + NADPH + 2 H+  (cytosol)
   Genes: fpla:A4U99_07255 or stra:ATM98_01855

14. 1-pyrroline-5-carboxylate reductase, EC 1.5.1.2
   NAD + L-Proline ⇌ NADH + 2 H+ + 1-Pyrroline-5-carboxylate  (cytosol)
   Genes: fpla:A4U99_07255 or stra:ATM98_01855

15. Proline Racemase, EC 5.1.1.4
   L-Proline → D-Proline  (cytosol)
   Genes: hdi:HDIA_0807

Subsystem: Arginine and proline metabolism